One subsystem of AGORA2 Enterococcus faecalis B5035, a genome-scale metabolic model of Enterococcus faecalis B5035, version 2.01: 3 reactions and 1 gene.

- Water + 1D-myo-inositol 1-phosphate(2-) => myo-inositol + hydrogenphosphate in the cytosol. Myo-Inositol 1-Phosphatase (EC 3.1.3.25), encoded by UE3_RS14895.
- Water + 1D-myo-inositol 3-phosphate(2-) => myo-inositol + hydrogenphosphate in the cytosol. Myo-Inositol 3-Phosphatase (EC 3.1.3.25), encoded by UE3_RS14895.
- Water + 1D-myo-inositol 4-phosphate(2-) => myo-inositol + hydrogenphosphate in the cytosol. Myo-Inositol 4-Phosphatase (EC 3.1.3.25), encoded by UE3_RS14895.

Subsystem: Inositol phosphate metabolism